Arginine and Proline Metabolism in Escherichia coli str. K-12 substr. MG1655
Subsystem of Escherichia coli str. K-12 substr. MG1655 (brsynth/galaxytools), a genome-scale metabolic model of Escherichia coli str. K-12 substr. MG1655. It holds 39 reactions and 41 genes.

reaction | equation | compartment | EC | gene rule | PMID
ADMDC: Adenosylmethionine decarboxylase | S-Adenosyl-L-methionine + H+ -> S-Adenosylmethioninamine + CO2 | cytosol | 4.1.1.50 | speD | -
SPMS: Spermidine synthase | S-Adenosylmethioninamine + Putrescine -> 5-Methylthioadenosine + H+ + Spermidine | cytosol | 2.5.1.16 | speE | -
MTAN: Methylthioadenosine nucleosidase | 5-Methylthioadenosine + H2O -> 5-Methylthio-D-ribose + Adenine | cytosol | 3.2.2.16, 3.2.2.9 | mtn | -
GSPMDS: Glutathionylspermidine synthetase | ATP + Reduced glutathione + Spermidine -> ADP + Glutathionylspermidine + H+ + Phosphate | cytosol | 6.3.1.8, 6.3.1.9 | gss | -
GSPMDA: Glutathionylspermidine amidase | Glutathionylspermidine + H2O -> Reduced glutathione + Spermidine | cytosol | 3.5.1.-, 3.5.1.78 | gss | -
SPMDAT1: Spermidine acetyltransferase | Acetyl-CoA + Spermidine -> N1-Acetylspermidine + CoA + H+ | cytosol | 2.3.1.57 | speG | -
SPMDAT2: Spermidine acetyltransferase (N8) | Acetyl-CoA + Spermidine -> CoA + H+ + N8-Acetylspermidine | cytosol | 2.3.1.57, 2.6.1.29 | speG | -
APCS: Aminopropylcadaverine synthase | 1,5-Diaminopentane + S-Adenosylmethioninamine -> 5-Methylthioadenosine + H+ + N-3-aminopropyl-1,5-diaminopentane | cytosol | 2.5.1.-, 2.5.1.16 | speE | -
ACODA: Acetylornithine deacetylase | N2-Acetyl-L-ornithine + H2O -> Acetate + Ornithine | cytosol | 3.5.1.14, 3.5.1.16 | argE | -
OCBT: Ornithine carbamoyltransferase | Carbamoyl phosphate + Ornithine <-> L-Citrulline + H+ + Phosphate | cytosol | 2.1.3.3 | argI or argF | -
ARGSS: Argininosuccinate synthase | L-Aspartate + ATP + L-Citrulline -> AMP + N(omega)-(L-Arginino)succinate + H+ + Diphosphate | cytosol | 6.3.4.5 | argG | -
ARGSL: Argininosuccinate lyase | N(omega)-(L-Arginino)succinate <-> L-Arginine + Fumarate | cytosol | 4.3.2.1 | argH | -
ARGDC: Arginine decarboxylase | L-Arginine + H+ -> Agmatine + CO2 | cytosol | 4.1.1.19 | adiA | -
AGMT: Agmatinase | Agmatine + H2O -> Putrescine + Urea | cytosol | 3.5.3.11 | speB | -
PTRCTA: Putrescine Transaminase | 2-Oxoglutarate + Putrescine -> 4-Aminobutanal + L-Glutamate | cytosol | 2.6.1.29, 2.6.1.82 | patA | -
ABUTD: Aminobutyraldehyde dehydrogenase | 4-Aminobutanal + H2O + NAD+ -> 4-Aminobutanoate + 2 H+ + NADH | cytosol | 1.2.1.-, 1.2.1.19, 1.2.1.3 | patD | -
ABTA: 4-aminobutyrate transaminase | 4-Aminobutanoate + 2-Oxoglutarate -> L-Glutamate + Succinic semialdehyde | cytosol | 2.6.1.19 | gabT or puuE | -
GLU5K: Glutamate 5-kinase | ATP + L-Glutamate -> ADP + L-Glutamate 5-phosphate | cytosol | 2.7.2.11 | proB | -
G5SD: Glutamate-5-semialdehyde dehydrogenase | L-Glutamate 5-phosphate + H+ + NADPH -> L-Glutamate 5-semialdehyde + NADP+ + Phosphate | cytosol | 1.2.1.41 | proA | -
G5SADs: L-glutamate 5-semialdehyde dehydratase (spontaneous) | L-Glutamate 5-semialdehyde -> 1-Pyrroline-5-carboxylate + H2O + H+ | cytosol | - | none (spontaneous) | -
P5CD: 1-pyrroline-5-carboxylate dehydrogenase | 1-Pyrroline-5-carboxylate + 2 H2O + NAD+ -> L-Glutamate + H+ + NADH | cytosol | 1.2.1.88, 1.5.1.12 | putA | -
ACOTA: Acetylornithine transaminase | N2-Acetyl-L-ornithine + 2-Oxoglutarate <-> N-Acetyl-L-glutamate 5-semialdehyde + L-Glutamate | cytosol | 2.6.1.11 | gabT or astC or argD or puuE | -
AGPR: N-acetyl-g-glutamyl-phosphate reductase | N-Acetyl-L-glutamate 5-semialdehyde + NADP+ + Phosphate <-> N-Acetyl-L-glutamyl 5-phosphate + H+ + NADPH | cytosol | 1.2.1.38 | argC | -
ACGS: N-acetylglutamate synthase | Acetyl-CoA + L-Glutamate -> N-Acetyl-L-glutamate + CoA + H+ | cytosol | 2.3.1.1 | argA | -
ACGK: Acetylglutamate kinase | N-Acetyl-L-glutamate + ATP -> N-Acetyl-L-glutamyl 5-phosphate + ADP | cytosol | 2.7.2.8 | argB | -
P5CR: Pyrroline-5-carboxylate reductase | 1-Pyrroline-5-carboxylate + 2 H+ + NADPH -> NADP+ + L-Proline | cytosol | 1.5.1.2 | proC | -
PROD3: Proline dehydrogenase (q8) | L-Proline + Ubiquinone-8 -> 1-Pyrroline-5-carboxylate + H+ + Ubiquinol-8 | cytosol | - | putA | -
SSALx: Succinate-semialdehyde dehydrogenase (NAD) | H2O + NAD+ + Succinic semialdehyde -> 2 H+ + NADH + Succinate | cytosol | 1.2.1.16, 1.2.1.24 | sad | -
SSALy: Succinate-semialdehyde dehydrogenase (NADP) | H2O + NADP+ + Succinic semialdehyde -> 2 H+ + NADPH + Succinate | cytosol | 1.2.1.16, 1.2.1.79 | sad or gabD | -
GHBDHx: Gamma-hydroxybutyrate dehydrogenase (NADH) | H+ + NADH + Succinic semialdehyde <-> Gamma-hydroxybutyrate + NAD+ | cytosol | 1.1.1.61 | yihU | -
AST: Arginine succinyltransferase | L-Arginine + Succinyl-CoA -> CoA + H+ + N2-Succinyl-L-arginine | cytosol | 2.3.1.109 | astA | -
SADH: Succinylarginine dihydrolase | 2 H2O + 2 H+ + N2-Succinyl-L-arginine -> CO2 + 2 Ammonium + N2-Succinyl-L-ornithine | cytosol | 3.5.3.23 | astB | -
SOTA: Succinylornithine transaminase | 2-Oxoglutarate + N2-Succinyl-L-ornithine -> L-Glutamate + N2-Succinyl-L-glutamate 5-semialdehyde | cytosol | 2.6.1.81 | astC | -
SGSAD: Succinylglutamic semialdehyde dehydrogenase | H2O + NAD+ + N2-Succinyl-L-glutamate 5-semialdehyde -> 2 H+ + NADH + N2-Succinyl-L-glutamate | cytosol | 1.2.1.71 | astD | -
SGDS: Succinylglutamate desuccinylase | H2O + N2-Succinyl-L-glutamate -> L-Glutamate + Succinate | cytosol | 3.5.1.96 | astE | -
ORNDC: Ornithine Decarboxylase | H+ + Ornithine -> CO2 + Putrescine | cytosol | 4.1.1.17 | speC or speF | -
CBPS: Carbamoyl-phosphate synthase (glutamine-hydrolysing) | 2 ATP + L-Glutamine + H2O + Bicarbonate -> 2 ADP + Carbamoyl phosphate + L-Glutamate + 2 H+ + Phosphate | cytosol | 6.3.5.5 | carA and carB | -
ARGDCpp: Arginine decarboxylase | L-Arginine + H+ -> Agmatine + CO2 | periplasm | 4.1.1.19 | speA | -
AMPTASEPG: Aminopeptidase (pro-gly) | H2O + L-Prolinylglycine -> Glycine + L-Proline | cytosol | - | pepA or pepB or pepN or pepD | -